NAD/NADH phosphorylation and dephosphorylation in an organism or community that the file does not name
Subsystem of Zea_mays_SEED_model (pascalschlaepferprivate/fba_model_tests), a genome-scale metabolic model of an organism or community that the file does not name. It holds 3 reactions.
The model file names no subsystems; reactions are grouped by the subsystem or pathway that their identifiers have in BiGG, VMH, KEGG or MetaCyc, so a group may be only a fragment of its pathway.

- ATP + NADH → NADPH + ADP + H+ in the cytosol_0. ATP:NADH 2'-phosphotransferase (EC 2.7.1.86), encoded by unknown gene.
- ATP + NADH → NADPH + ADP + H+ in the peroxisome_0. ATP:NADH 2'-phosphotransferase (EC 2.7.1.86), encoded by unknown gene.
- H2O + NADPH ⇌ NADH + Phosphate in the cytosol_0. RXN-7703 (EC 3.1.3.-), encoded by unknown gene.